One subsystem of AGORA2 Salmonella enterica subsp enterica serovar Poona str 2010K 2244, a genome-scale metabolic model of Salmonella enterica subsp enterica serovar Poona str 2010K 2244, version 2.01: 17 reactions and 20 genes.

reaction | equation | compartment | EC | gene rule | PMID
1-Phosphatidyl-1D-Myo-Inositol-3, 4-Bisphosphate 4-Phosphohydrolase | H2O + 1-phosphatidyl-1D-myo-inositol 3,4-bisphosphate(5-) => 1-phosphatidyl-1D-myo-inositol 3-phosphate(3-) + phosphate | cytosol | 3.1.3.66 | L095_RS0106545 | -
Phosphatidylinositol-3, 4, 5-Trisphosphate 3-Phosphatase | H2O + 1-phosphatidyl-1D-myo-inositol 3,4-bisphosphate(5-) => 1-phosphatidyl-1D-myo-inositol 4-phosphate(3-) + phosphate | cytosol | 3.1.3.67 | WP_000106854.1 | -
ATP:1-phosphatidyl-1D-myo-inositol-4-phosphate 5-phosphotransferase | ATP + 1-phosphatidyl-1D-myo-inositol 4-phosphate(3-) <=> ADP + H+ + phosphatidylinositol 4,5-bisphosphate | cytosol | - | WP_000983570.1 or WP_000818621.1 | -
Phosphatidylinositol-3,4,5-trisphosphate 3-phosphohydrolase | H2O + 1-phosphatidyl-1D-myo-inositol 3,4,5-trisphosphate(7-) <=> phosphatidylinositol 4,5-bisphosphate + phosphate | cytosol | - | WP_000948786.1 | -
Inositol-1, 3-Bisphosphate 3-Phosphatase | H2O + 1D-myo-Inositol 1,3-bisphosphate => 1D-myo-inositol 1-phosphate(2-) + phosphate | cytosol | 3.1.3.64 | WP_000106854.1 | -
Myo-Inositol 1-Phosphatase | H2O + 1D-myo-inositol 1-phosphate(2-) => myo-inositol + phosphate | cytosol | 3.1.3.25 | L095_RS0108825 | -
inositol 2 dehydrogenase | myo-inositol + NAD+ => 2-Inosose + H+ + NADH | cytosol | 1.1.1.18 | WP_000172704.1 or WP_000736098.1 | -
2-Inosose dehydratase | 2-Inosose => D-2,3-Diketo 4-deoxy-epi-inositol + H2O | cytosol | 4.2.1.44 | L095_RS0106440 | -
D-2,3-Diketo 4-deoxy-epi-inositol dehydratase | D-2,3-Diketo 4-deoxy-epi-inositol + H2O => 2-deoxy-5-keto-D-gluconic acid + H+ | cytosol | 3.7.1 | L095_RS0106410 | -
5-deoxy-glucuronate isomerase (EC 5.3.1.-) | 5-Deoxy glucuronic acid <=> 2-deoxy-5-keto-D-gluconic acid | cytosol | 5.3.1.30 | WP_000002010.1 or L095_RS0106455 | -
2-Deoxy-5-Keto-D-gluconate kinase | ATP + 2-deoxy-5-keto-D-gluconic acid => ADP + 6-phosphonato-5-dehydro-2-deoxy-D-gluconate(3-) + H+ | cytosol | 2.7.1.92 | L095_RS0106415 and (L095_RS0106455 or WP_000002010.1) | -
D-2,3-Dikety 4-deoxy-epi-inisitol dehydratase | D-2,3-Diketo 4-deoxy-epi-inositol + H2O => 5-Deoxy glucuronic acid + H+ | cytosol | 3.7.1.22 | L095_RS0106410 or L095_RS0117845 | -
Inositol-1, 4, 5-Trisphosphate 3-Kinase | ATP + 1D-myo-inositol 1,4,5-trisphosphate(6-) => ADP + H+ + 1D-myo-inositol 1,3,4,5-tetrakisphosphate(8-) | cytosol | - | L095_RS0109015 or WP_023207985.1 | -
Inositol-3, 4-Bisphosphate 4-Phosphatase | H2O + 1D-myo-Inositol 3,4-bisphosphate => 1D-myo-inositol 3-phosphate(2-) + phosphate | cytosol | 3.1.3.66 | L095_RS0106545 | -
Myo-Inositol 3-Phosphatase | H2O + 1D-myo-inositol 3-phosphate(2-) => myo-inositol + phosphate | cytosol | 3.1.3.25 | L095_RS0108825 | -
Myo-Inositol 4-Phosphatase | H2O + 1D-myo-inositol 4-phosphate(2-) => myo-inositol + phosphate | cytosol | 3.1.3.25 | L095_RS0108825 | -
myo-Inositol-hexakisphosphate 6-phosphohydrolase | H2O + myo-inositol hexakisphosphate(12-) <=> myo-inositol 1,3,4,5,6-pentakisphosphate(10-) + phosphate | cytosol | - | WP_001132983.1 or L095_RS0105075 or L095_RS0115810 or L095_RS24380 | -

Genes: L095_RS0106440, WP_000002010.1, L095_RS0106455, L095_RS0106415, L095_RS0106410, L095_RS0117845, L095_RS0106545, WP_000106854.1, WP_000172704.1, WP_000736098.1, L095_RS0109015, WP_023207985.1, L095_RS0108825, WP_001132983.1, L095_RS0105075, L095_RS0115810, L095_RS24380, WP_000948786.1, WP_000983570.1, WP_000818621.1

Subsystem: Inositol phosphate metabolism